Arginine and proline metabolism in Bacillus anthracis
Subsystem of No description (dengxiao01/model_contorl), a genome-scale metabolic model of Bacillus anthracis. It holds 16 reactions and 18 genes.
The model file names no subsystems; reactions are grouped by the subsystem or pathway that their identifiers have in BiGG, VMH, KEGG or MetaCyc, so a group may be only a fragment of its pathway.

1. mnxr102137, EC 2.1.3.3, 2.1.3.6
   carbamoyl phosphate + L-ornithine <-> H(+) + L-citrulline + phosphate  (generic compartment 1)
   Genes: argF;BA_4351;GBAA_4351;BAS4036

2. mnxr138060, EC 6.3.4.5
   L-aspartate + ATP + L-citrulline <-> diphosphate + N-(L-Arginino)succinate + AMP  (generic compartment 1)
   Genes: argG;BA_4880;GBAA_4880;BAS4528

3. mnxr138059, EC 4.3.2.1
   H(+) + fumarate + L-arginine <-> N-(L-Arginino)succinate  (generic compartment 1)
   Genes: argH-2;BA_4879;GBAA_4879;BAS4527

4. mnxr125830, EC 4.2.1.109
   5-methylsulfanyl-2,3-dioxopentyl phosphate + H2O <-> S-methyl-5-thio-D-ribulose 1-phosphate  (generic compartment 1)
   Genes: mtnB;BA_4257;GBAA_4257;BAS3948

5. mnxr188460, EC 5.3.1.23
   S-methyl-5-thio-alpha-D-ribose 1-phosphate <-> S-methyl-5-thio-D-ribulose 1-phosphate  (generic compartment 1)
   Genes: mtnA;BA_4251;GBAA_4251;BAS3942

6. mnxr190583, EC 4.1.1.19, 4.1.1.50
   (S)-S-adenosyl-L-methionine + H(+) <-> S-adenosyl 3-(methylsulfanyl)propylamine + CO2  (generic compartment 1)
   Genes: speH1;speD-1;BA_4825;GBAA_4825;BAS4477 or speH2;speD-2;BA_5446;GBAA_5446;BAS5061

7. mnxr191995, EC 3.2.2.16, 3.2.2.9
   S-methyl-5'-thioadenosine + H2O <-> adenine + 5-(methylsulfanyl)-D-ribose  (generic compartment 1)
   Genes: mtnN;BA_4602;GBAA_4602;BAS4270

8. mnxr191997, EC 2.7.1.100
   S-methyl-5-thio-alpha-D-ribose 1-phosphate + H(+) + ADP <-> ATP + 5-(methylsulfanyl)-D-ribose  (generic compartment 1)
   Genes: mtnK;BA_4252;GBAA_4252;BAS3943

9. mnxr95530, EC 1.2.1.38
   N-acetyl-L-glutamate 5-semialdehyde + NADP(+) + phosphate <-> N-acetyl-L-glutamyl 5-phosphate + H(+) + NADPH  (generic compartment 1)
   Genes: argC;BA_4355;GBAA_4355;BAS4040

10. mnxr95256, EC 2.7.2.8
   N-acetyl-L-glutamyl 5-phosphate + ADP <-> ATP + N-acetyl-L-glutamate  (generic compartment 1)
   Genes: argB;BA_4353;GBAA_4353;BAS4038

11. mnxr190531, EC 2.3.1.1, 2.3.1.183, 6.3.4.16
   acetyl-CoA + L-glutamate <-> H(+) + CoA + N-acetyl-L-glutamate  (generic compartment 1)
   Genes: argJ;BA_4354;GBAA_4354;BAS4039

12. mnxr95554, EC 3.5.3.1, 3.5.3.11
   urea + putrescine <-> agmatine + H2O  (generic compartment 1)
   Genes: speB;BA_5617;GBAA_5617;BAS5218

13. mnxr95940, EC 4.1.1.19
   CO2 + agmatine <-> H(+) + L-arginine  (generic compartment 1)
   Genes: speA;BA_4172;GBAA_4172;BAS3874

14. mnxr99896, EC 1.2.1.41
   L-glutamate 5-semialdehyde + NADP(+) + phosphate <-> L-glutamyl 5-phosphate + H(+) + NADPH  (generic compartment 1)
   Genes: proA;BA_2992;GBAA_2992;BAS2781

15. mnxr100277, EC 2.7.2.11
   L-glutamyl 5-phosphate + ADP <-> ATP + L-glutamate  (generic compartment 1)
   Genes: proB;BA_2993;GBAA_2993;BAS2782

16. mnxr96485, EC 6.3.4.16, 6.3.5.5
   carbamoyl phosphate + 2 H(+) + 2 ADP + L-glutamate + phosphate <-> L-glutamine + 2 ATP + hydrogencarbonate + H2O  (generic compartment 1)
   Genes: carA;BA_4026;GBAA_4026;BAS3738 or carB;BA_4025;GBAA_4025;BAS3737

Genes: proB;BA_2993;GBAA_2993;BAS2782, argF;BA_4351;GBAA_4351;BAS4036, mtnB;BA_4257;GBAA_4257;BAS3948, argH-2;BA_4879;GBAA_4879;BAS4527, argG;BA_4880;GBAA_4880;BAS4528, mtnA;BA_4251;GBAA_4251;BAS3942, argJ;BA_4354;GBAA_4354;BAS4039, speH1;speD-1;BA_4825;GBAA_4825;BAS4477, speH2;speD-2;BA_5446;GBAA_5446;BAS5061, mtnN;BA_4602;GBAA_4602;BAS4270, mtnK;BA_4252;GBAA_4252;BAS3943, argB;BA_4353;GBAA_4353;BAS4038, argC;BA_4355;GBAA_4355;BAS4040, speB;BA_5617;GBAA_5617;BAS5218, speA;BA_4172;GBAA_4172;BAS3874, carA;BA_4026;GBAA_4026;BAS3738, carB;BA_4025;GBAA_4025;BAS3737, proA;BA_2992;GBAA_2992;BAS2781